Metabolic pathways - Pseudomonas aeruginosa B18 (part 9 of 10)
KEGG pathway sech01100
Organism: Pseudomonas aeruginosa B18 (Prokaryotes > Bacteria > other Gammaproteobacteria > Pseudomonas)
Projected from a reference pathway through KEGG orthologs, so not all of it need apply to this organism.

[Further reactions]
  NAD+ <=> NADP+. NADPH + NAD+ + H+ <=> NADP+ + NADH + H+ (R13176, EC 7.1.1.1). Catalysed by proton-translocating NAD(P)+ transhydrogenase subunit alpha: B18_06905, B18_06910; proton-translocating NAD(P)+ transhydrogenase subunit beta: B18_06900.
  dGDP <=> dGTP. dGTP + Pyruvate <=> dGDP + Phosphoenolpyruvate (R01858, EC 2.7.1.40). Catalysed by pyruvate kinase: B18_14715, B18_19265.
  dGDP <=> dGMP. ATP + dGMP <=> ADP + dGDP (R02090, EC 2.7.4.8). Catalysed by guanylate kinase: B18_09115.
  dCDP <=> dCMP. ATP + dCMP <=> ADP + dCDP (R01665, EC 2.7.4.25). Catalysed by CMP/dCMP kinase: B18_28785.
  4-Methyl-2-oxopentanoate <=> L-Leucine. L-Leucine + H2O + NAD+ <=> 4-Methyl-2-oxopentanoate + Ammonia + NADH + H+ (R01088, EC 1.4.1.9). Catalysed by leucine dehydrogenase: B18_00145.
  Links Enzyme N6-(lipoyl)lysine + 4-Methyl-2-oxopentanoate and [Dihydrolipoyllysine-residue (2-methylpropanoyl)transferase] S-(3-methylbutanoyl)dihydrolipoyllysine. 4-Methyl-2-oxopentanoate + Enzyme N6-(lipoyl)lysine <=> [Dihydrolipoyllysine-residue (2-methylpropanoyl)transferase] S-(3-methylbutanoyl)dihydrolipoyllysine + CO2 (R01702, EC 1.2.4.4). Catalysed by 2-oxoisovalerate dehydrogenase E1 component subunit alpha: B18_00140, B18_23310; 2-oxoisovalerate dehydrogenase E1 component subunit beta: B18_00135, B18_23315.
  GDP-mannose <=> GDP-D-mannuronate. GDP-mannose + H2O + 2 NAD+ <=> GDP-D-mannuronate + 2 NADH + 2 H+ (R00880, EC 1.1.1.132). Catalysed by GDP-mannose 6-dehydrogenase: B18_00665.
  GDP-D-mannuronate <=> (beta-D-Mannuronate)n. GDP-D-mannuronate + (beta-D-Mannuronate)n <=> (beta-D-Mannuronate)n + GDP (R08692, EC 2.4.1.33). Catalysed by mannuronan synthase: B18_00670; mannuronan synthase: B18_00675.
  (beta-D-Mannuronate)n <=> (Alginate)n (R08693, EC 5.1.3.37). Catalysed by mannuronan 5-epimerase: B18_00690.
  (Alginate)n <=> Oligouronide with 4-deoxy-alpha-L-erythro-hex-4-enopyranuronosyl group (R03706, EC 4.2.2.3). Catalysed by poly(beta-D-mannuronate) lyase: B18_00700.
  L-Alanine <=> D-Alanine (R00401, EC 5.1.1.1). Catalysed by alanine racemase: B18_09285, B18_11205.
  (1R,6S)-1,6-Dihydroxycyclohexa-2,4-diene-1-carboxylate <=> Benzoate. Benzoate + NADPH + H+ + Oxygen <=> (1R,6S)-1,6-Dihydroxycyclohexa-2,4-diene-1-carboxylate + NADP+ (R05622, EC 1.14.12.10). Catalysed by benzoate/toluate 1,2-dioxygenase subunit alpha: B18_24665; benzoate/toluate 1,2-dioxygenase subunit beta: B18_24660; benzoate/toluate 1,2-dioxygenase reductase component: B18_24655.
  Formate <=> CO2. Formate + NAD+ <=> H+ + CO2 + NADH (R00519, EC 1.17.1.9). Catalysed by formate dehydrogenase major subunit: B18_11815, B18_11820; formate dehydrogenase iron-sulfur subunit: B18_11825; formate dehydrogenase subunit gamma: B18_11830.
  L-Citrulline <=> L-Arginine. L-Arginine + H2O <=> L-Citrulline + Ammonia (R00552, EC 3.5.3.6). Catalysed by arginine deiminase: B18_09970.
  4-Guanidinobutanamide <=> 4-Guanidinobutanoate. 4-Guanidinobutanamide + H2O <=> 4-Guanidinobutanoate + Ammonia (R03180, EC 3.5.1.4). Catalysed by amidase: B18_03960, B18_14650, B18_15170, B18_29835.
  4-Guanidinobutanoate <=> 4-Aminobutanoate. 4-Guanidinobutanoate + H2O <=> 4-Aminobutanoate + Urea (R01990, EC 3.5.3.7). Catalysed by guanidinobutyrase: B18_18875.
  5-Guanidino-2-oxopentanoate <=> 4-Guanidinobutanal. 5-Guanidino-2-oxopentanoate <=> 4-Guanidinobutanal + CO2 (R03178, EC 4.1.1.75). Catalysed by 5-guanidino-2-oxopentanoate decarboxylase: B18_10960.
  4-Guanidinobutanal <=> 4-Guanidinobutanoate. 4-Guanidinobutanal + NAD+ + H2O <=> 4-Guanidinobutanoate + NADH + H+ (R03177, EC 1.2.1.54). Catalysed by 4-guanidinobutyraldehyde dehydrogenase / NAD-dependent aldehyde dehydrogenase: B18_09235.
  L-Arginine <=> 5-Guanidino-2-oxopentanoate. L-Arginine + Pyruvate <=> 5-Guanidino-2-oxopentanoate + L-Alanine (R08197, EC 2.6.1.84). Catalysed by arginine:pyruvate transaminase: B18_10965.
  Indole <=> L-Tryptophan. L-Serine + Indole <=> L-Tryptophan + H2O (R00674, EC 4.2.1.20). Catalysed by tryptophan synthase alpha chain: B18_07730; tryptophan synthase beta chain: B18_07725.
  3-Dehydroshikimate <=> Shikimate. Shikimate + NAD+ <=> 3-Dehydroshikimate + NADH + H+ (R06847, EC 1.1.1.24). Catalysed by quinate/shikimate dehydrogenase (NAD+): B18_06690.
  Pyridoxal phosphate <=> Pyridoxamine phosphate. Pyridoxamine phosphate + H2O + Oxygen <=> Pyridoxal phosphate + Ammonia + Hydrogen peroxide (R00277, EC 1.4.3.5). Catalysed by pyridoxamine 5'-phosphate oxidase: B18_16890.
  Pyridoxamine phosphate <=> Pyridoxamine. ATP + Pyridoxamine <=> ADP + Pyridoxamine phosphate (R02493, EC 2.7.1.35). Catalysed by pyridoxine kinase: B18_08180.
  D-Glucono-1,5-lactone <=> D-Glucose. D-Glucose + Ubiquinone <=> D-Glucono-1,5-lactone + Ubiquinol (R06620, EC 1.1.5.2). Catalysed by quinoprotein glucose dehydrogenase: B18_23525.
  D-Gluconic acid <=> 6-Phospho-D-gluconate. ATP + D-Gluconic acid <=> ADP + 6-Phospho-D-gluconate (R01737, EC 2.7.1.12). Catalysed by gluconokinase: B18_23675.
  O-Phospho-L-serine <=> L-Cysteine. O-Phospho-L-serine + Hydrogen sulfide <=> L-Cysteine + Orthophosphate (R07274, EC 2.5.1.47). Catalysed by cysteine synthase: B18_16955, B18_22425, B18_25995.
  Tryptamine <=> Indole-3-acetaldehyde. Tryptamine + H2O + Oxygen <=> Indole-3-acetaldehyde + Ammonia + Hydrogen peroxide (R02173, EC 1.4.3.4). Catalysed by monoamine oxidase: B18_05760.
  Thymine <=> Thymidine. Thymidine + Orthophosphate <=> Thymine + 2-Deoxy-D-ribose 1-phosphate (R01570, EC 2.4.2.2). Catalysed by purine/pyrimidine-nucleoside phosphorylase: B18_19650.
  dTTP <=> dTMP. dTTP + H2O <=> dTMP + Diphosphate (R11323, EC 3.6.1.9, 3.6.1.-). Catalysed by nucleoside triphosphate diphosphatase: B18_16345; nucleoside triphosphate pyrophosphatase: B18_13755.
  dTMP <=> Thymine. dTMP + H2O <=> Thymine + 2-Deoxy-D-ribose 1-phosphate (R12956, EC 3.2.2.10). Catalysed by pyrimidine/purine-5'-nucleotide nucleosidase: B18_03690.
  Thymidine <=> dTMP. dTMP + H2O <=> Thymidine + Orthophosphate (R01569, EC 3.1.3.5). Catalysed by 5'/3'-nucleotidase: B18_01110.
  7,8-Diaminononanoate <=> 8-Amino-7-(carboxyamino)nonanoate. 7,8-Diaminononanoate + CO2 <=> 8-Amino-7-(carboxyamino)nonanoate (R12933, EC 6.3.3.3). Catalysed by dethiobiotin synthetase: B18_05350.
  3-Hydroxypimeloyl-CoA <=> 3-Oxopimeloyl-CoA. 3-Hydroxypimeloyl-CoA + NAD+ <=> 3-Oxopimeloyl-CoA + NADH + H+ (R05305, EC 1.1.1.35). Catalysed by 3-hydroxyacyl-CoA dehydrogenase / enoyl-CoA hydratase / 3-hydroxybutyryl-CoA epimerase: B18_20510; 3-hydroxyacyl-CoA dehydrogenase / enoyl-CoA hydratase / 3-hydroxybutyryl-CoA epimerase / enoyl-CoA isomerase: B18_28045.
  3-Oxopimeloyl-CoA <=> Glutaryl-CoA. 3-Oxopimeloyl-CoA + CoA <=> Glutaryl-CoA + Acetyl-CoA (R05586, EC 2.3.1.16). Catalysed by acetyl-CoA acyltransferase: B18_00325, B18_27665, B18_28040.
  Biotin <=> Biotinyl-5'-AMP. ATP + Biotin <=> Diphosphate + Biotinyl-5'-AMP (R01074, EC 6.3.4.15). Catalysed by BirA family transcriptional regulator, biotin operon repressor / biotin---[acetyl-CoA-carboxylase] ligase: B18_04565.
  Biotinyl-5'-AMP <=> Holo-[carboxylase]. Biotinyl-5'-AMP + Apo-[carboxylase] <=> AMP + Holo-[carboxylase] (R05145, EC 6.3.4.15). Catalysed by BirA family transcriptional regulator, biotin operon repressor / biotin---[acetyl-CoA-carboxylase] ligase: B18_04565.
  (S)-Ureidoglycine <=> (S)-Ureidoglycolate. (S)-Ureidoglycine + H2O <=> (S)-Ureidoglycolate + Ammonia (R05554, EC 3.5.3.26). Catalysed by (S)-ureidoglycine aminohydrolase: B18_17390.
  (S)-Ureidoglycolate <=> Urea. (S)-Ureidoglycolate <=> Glyoxylate + Urea (R00776, EC 4.3.2.3). Catalysed by ureidoglycolate lyase: B18_19345.
  Urea <=> Urea-1-carboxylate. ATP + Urea + HCO3- <=> ADP + Orthophosphate + Urea-1-carboxylate (R00774, EC 6.3.4.6). Catalysed by urea/guanidine carboxylase: B18_05390.
  Urea <=> HCO3-. Urea + 2 H2O <=> HCO3- + 2 Ammonia (R13420, EC 3.5.1.5). Catalysed by urease subunit alpha: B18_11520; urease subunit beta: B18_11525; urease subunit gamma: B18_11535.
  HCO3- <=> CO2. HCO3- + H+ <=> CO2 + H2O (R10092, EC 4.2.1.1). Catalysed by carbonic anhydrase: B18_07375, B18_12610, B18_22170.
  alpha-Maltose 1-phosphate <=> Amylose. alpha-Maltose 1-phosphate + Amylose(n) <=> Orthophosphate + Amylose(n+2) (R09994, EC 2.4.99.16). Catalysed by starch synthase (maltosyl-transferring): B18_22685.
  Starch <=> Dextrin. Starch <=> Dextrin + Maltose (R02112, EC 3.2.1.1). Catalysed by maltose alpha-D-glucosyltransferase / alpha-amylase: B18_22690.
  Maltodextrin <=> Maltose. Maltodextrin + H2O <=> Maltose (R11262, EC 3.2.1.1). Catalysed by maltose alpha-D-glucosyltransferase / alpha-amylase: B18_22690.
  Maltose <=> alpha,alpha-Trehalose (R01557, EC 5.4.99.16). Catalysed by maltose alpha-D-glucosyltransferase / alpha-amylase: B18_22690.
  Maltose <=> D-Glucose. Amylose + n D-Glucose <=> n Maltose (R05196, EC 2.4.1.25). Catalysed by 4-alpha-glucanotransferase: B18_22745.
  S-Adenosyl-L-homocysteine <=> S-Inosyl-L-homocysteine. S-Adenosyl-L-homocysteine + H2O <=> S-Inosyl-L-homocysteine + Ammonia (R00193, EC 3.5.4.28). Catalysed by 5-methylthioadenosine/S-adenosylhomocysteine deaminase: B18_28820.
  Tetrahydrobiopterin <=> 4a-Hydroxytetrahydrobiopterin. L-Phenylalanine + Tetrahydrobiopterin + Oxygen <=> L-Tyrosine + 4a-Hydroxytetrahydrobiopterin (R07211, EC 1.14.16.1). Catalysed by phenylalanine-4-hydroxylase: B18_16010.
  4a-Hydroxytetrahydrobiopterin <=> Dihydrobiopterin. 4a-Hydroxytetrahydrobiopterin <=> Dihydrobiopterin + H2O (R04734, EC 4.2.1.96). Catalysed by 4a-hydroxytetrahydrobiopterin dehydratase: B18_16005.
  Tetrahydrobiopterin <=> 7,8-Dihydrobiopterin. Tetrahydrobiopterin + NADP+ <=> 7,8-Dihydrobiopterin + NADPH + H+ (R11765, EC 1.5.1.3). Catalysed by dihydrofolate reductase: B18_06125.
  O-Acetyl-L-serine <=> S-Sulfo-L-cysteine. O-Acetyl-L-serine + Thiosulfate <=> S-Sulfo-L-cysteine + Acetate (R03132, EC 2.5.1.144). Catalysed by S-sulfo-L-cysteine synthase (O-acetyl-L-serine-dependent): B18_16330.
  Naringenin <=> Naringenin 7-O-beta-D-glucoside. Naringenin 7-O-beta-D-glucoside + H2O <=> Naringenin + beta-D-Glucose (R13081, EC 3.2.1.21). Catalysed by beta-glucosidase: B18_20450; beta-glucosidase: B18_11210.
  Tyramine <=> 4-Hydroxyphenylacetaldehyde. Tyramine + H2O + Oxygen <=> 4-Hydroxyphenylacetaldehyde + Ammonia + Hydrogen peroxide (R02382, EC 1.4.3.4). Catalysed by monoamine oxidase: B18_05760.
  (S)-4-Hydroxymandelonitrile <=> Dhurrin. Dhurrin + H2O <=> (S)-4-Hydroxymandelonitrile + beta-D-Glucose (R10035, EC 3.2.1.21). Catalysed by beta-glucosidase: B18_20450; beta-glucosidase: B18_11210.
  Sphinganine <=> Dihydroceramide. Dihydroceramide + H2O <=> Fatty acid + Sphinganine (R06518, EC 3.5.1.23). Catalysed by neutral ceramidase: B18_15870.
  Phytosphingosine <=> Phytoceramide. Phytoceramide + H2O <=> Fatty acid + Phytosphingosine (R06528, EC 3.5.1.23). Catalysed by neutral ceramidase: B18_15870.
  Galactosylceramide <=> Sulfatide. Sulfatide + H2O <=> Galactosylceramide + Sulfate (R04856, EC 3.1.6.1). Catalysed by arylsulfatase: B18_06970.
  Reduced FMN <=> FMN. Reduced FMN + NADP+ <=> FMN + NADPH + H+ (R05706, EC 1.5.1.38). Catalysed by FMN reductase: B18_00285, B18_23860.
  Reduced FMN <=> Dimethylbenzimidazole. Reduced FMN + Oxygen <=> Dimethylbenzimidazole + D-Erythrose 4-phosphate + H2O (R09083, EC 1.13.11.79). Catalysed by 5,6-dimethylbenzimidazole synthase: B18_18110.
  Reduced FMN <=> Prenylated FMNH2. Dimethylallyl phosphate + Reduced FMN <=> Prenylated FMNH2 + Orthophosphate (R11225, EC 2.5.1.129). Catalysed by flavin prenyltransferase: B18_03130.
  2-Hydroxyhepta-2,4-dienedioate <=> 2,4-Dihydroxyhept-2-enedioate. 2-Hydroxyhepta-2,4-dienedioate + H2O <=> 2,4-Dihydroxyhept-2-enedioate (R06897, EC 4.2.1.-). Catalysed by 2-oxo-hept-3-ene-1,7-dioate hydratase: B18_03750.
  2-Oxohept-3-enedioate <=> 2,4-Dihydroxyhept-2-enedioate. 2-Oxohept-3-enedioate + H2O <=> 2,4-Dihydroxyhept-2-enedioate (R04132, EC 4.2.1.-). Catalysed by 2-oxo-hept-3-ene-1,7-dioate hydratase: B18_03750.
  Formaldehyde <=> Formate. Formaldehyde + NAD+ + H2O <=> Formate + NADH + H+ (R00604, EC 1.2.1.46). Catalysed by glutathione-independent formaldehyde dehydrogenase: B18_08660.
  S-(Hydroxymethyl)glutathione <=> S-Formylglutathione. S-(Hydroxymethyl)glutathione + NAD+ <=> S-Formylglutathione + NADH + H+ (R06983, EC 1.1.1.284). Catalysed by S-(hydroxymethyl)glutathione dehydrogenase / alcohol dehydrogenase: B18_01130.
  S-Formylglutathione <=> Formate. S-Formylglutathione + H2O <=> Formate + Glutathione (R00527, EC 3.1.2.12). Catalysed by S-formylglutathione hydrolase: B18_01125.
  Molybdoenzyme molybdenum cofactor <=> Guanylyl molybdenum cofactor. Molybdoenzyme molybdenum cofactor + GTP <=> Guanylyl molybdenum cofactor + Diphosphate (R11581, EC 2.7.7.77). Catalysed by molybdenum cofactor guanylyltransferase: B18_28125.
  Molybdoenzyme molybdenum cofactor <=> Cytidylyl molybdenum cofactor. Molybdoenzyme molybdenum cofactor + CTP <=> Cytidylyl molybdenum cofactor + Diphosphate (R11582, EC 2.7.7.76). Catalysed by molybdenum cofactor cytidylyltransferase: B18_12925.
  Dopamine <=> 3,4-Dihydroxyphenylacetaldehyde. Dopamine + H2O + Oxygen <=> 3,4-Dihydroxyphenylacetaldehyde + Ammonia + Hydrogen peroxide (R04300, EC 1.4.3.4). Catalysed by monoamine oxidase: B18_05760.
  3-Methoxytyramine <=> 3-Methoxy-4-hydroxyphenylacetaldehyde. 3-Methoxytyramine + H2O + Oxygen <=> 3-Methoxy-4-hydroxyphenylacetaldehyde + Hydrogen peroxide + Ammonia (R04890, EC 1.4.3.4). Catalysed by monoamine oxidase: B18_05760.
  5-Oxoproline <=> L-Glutamate. ATP + 5-Oxoproline + 2 H2O <=> ADP + Orthophosphate + L-Glutamate (R00251, EC 3.5.2.9). Catalysed by 5-oxoprolinase (ATP-hydrolysing) subunit A: B18_05405, B18_13590, B18_22465; 5-oxoprolinase (ATP-hydrolysing) subunit B: B18_13595, B18_22460; 5-oxoprolinase (ATP-hydrolysing) subunit C: B18_13600, B18_22455.
  Propanoate <=> Propanoyl-CoA. ATP + Propanoate + CoA <=> ADP + Orthophosphate + Propanoyl-CoA (R00920, EC 6.2.1.13). Catalysed by acetate---CoA ligase (ADP-forming): B18_10955, B18_16725.
  Propanoate <=> Propanoyl-CoA. ATP + Propanoate + CoA <=> AMP + Diphosphate + Propanoyl-CoA (R00925, EC 6.2.1.1, 6.2.1.17). Catalysed by acetyl-CoA synthetase: B18_12290, B18_16085, B18_24860; propionyl-CoA synthetase: B18_00820.
  Propanoate <=> Propanoyl phosphate. ATP + Propanoate <=> ADP + Propanoyl phosphate (R01353, EC 2.7.2.1). Catalysed by acetate kinase: B18_15825.
  myo-Inositol 4-phosphate <=> myo-Inositol. myo-Inositol 4-phosphate + H2O <=> myo-Inositol + Orthophosphate (R01186, EC 3.1.3.25). Catalysed by myo-inositol-1(or 4)-monophosphatase: B18_02105.
  Agmatine <=> N-Carbamoylputrescine. Agmatine + H2O <=> N-Carbamoylputrescine + Ammonia (R01416, EC 3.5.3.12). Catalysed by agmatine deiminase: B18_06435.
  N-Carbamoylputrescine <=> Putrescine. N-Carbamoylputrescine + H2O <=> Putrescine + CO2 + Ammonia (R01152, EC 3.5.1.53). Catalysed by N-carbamoylputrescine amidase: B18_06430.
  4-Aminobutyraldehyde <=> 4-Aminobutanoate. 4-Aminobutyraldehyde + NADP+ + H2O <=> 4-Aminobutanoate + NADPH + H+ (R01986, EC 1.2.1.3). Catalysed by aldehyde dehydrogenase (NAD+): B18_11365.
  4-Aminobutyraldehyde <=> 4-Aminobutanoate. 4-Aminobutyraldehyde + NAD+ + H2O <=> 4-Aminobutanoate + NADH + H+ (R02549, EC 1.2.1.19, 1.2.1.3, 1.2.1.-). Catalysed by aldehyde dehydrogenase (NAD+): B18_11365; aminobutyraldehyde dehydrogenase: B18_23075; 4-guanidinobutyraldehyde dehydrogenase / NAD-dependent aldehyde dehydrogenase: B18_09235.
  Putrescine <=> N-Acetylputrescine. Acetyl-CoA + Putrescine <=> CoA + N-Acetylputrescine (R01154, EC 2.3.1.57). Catalysed by diamine N-acetyltransferase: B18_03685.
  Putrescine <=> 4-Aminobutyraldehyde. Putrescine + Pyruvate <=> 4-Aminobutyraldehyde + L-Alanine (R08714, EC 2.6.1.113). Catalysed by putrescine---pyruvate transaminase: B18_06400, B18_06805.
  Spermidine <=> 1,3-Diaminopropane + 4-Aminobutyraldehyde. Spermidine + Oxygen + H2O <=> 1,3-Diaminopropane + 4-Aminobutyraldehyde + Hydrogen peroxide (R01914, EC 1.5.99.6). Catalysed by spermidine dehydrogenase: B18_01550.
  Spermidine <=> 1,3-Diaminopropane + 4-Aminobutyraldehyde. Spermidine + Acceptor + H2O <=> 1,3-Diaminopropane + 4-Aminobutyraldehyde + Reduced acceptor (R01915, EC 1.5.99.6). Catalysed by spermidine dehydrogenase: B18_01550.
  5-Hydroxy-N-formylkynurenine <=> 5-Hydroxykynurenine. 5-Hydroxy-N-formylkynurenine + H2O <=> 5-Hydroxykynurenine + Formate (R04911, EC 3.5.1.9). Catalysed by arylformamidase: B18_22305.
  L-Noradrenaline <=> 3,4-Dihydroxymandelaldehyde. L-Noradrenaline + H2O + Oxygen <=> 3,4-Dihydroxymandelaldehyde + Ammonia + Hydrogen peroxide (R02532, EC 1.4.3.4). Catalysed by monoamine oxidase: B18_05760.
  3,4-Dihydroxymandelaldehyde <=> L-Adrenaline. L-Adrenaline + H2O + Oxygen <=> 3,4-Dihydroxymandelaldehyde + Methylamine + Hydrogen peroxide (R02919, EC 1.4.3.4). Catalysed by monoamine oxidase: B18_05760.
  L-Metanephrine <=> 3-Methoxy-4-hydroxyphenylglycolaldehyde. L-Metanephrine + H2O + Oxygen <=> 3-Methoxy-4-hydroxyphenylglycolaldehyde + Hydrogen peroxide + Methylamine (R04894, EC 1.4.3.4). Catalysed by monoamine oxidase: B18_05760.
  3,4-Dihydroxymandelaldehyde <=> 3,4-Dihydroxyphenylethyleneglycol. 3,4-Dihydroxyphenylethyleneglycol + NAD+ <=> 3,4-Dihydroxymandelaldehyde + NADH + H+ (R04880, EC 1.1.1.1). Catalysed by S-(hydroxymethyl)glutathione dehydrogenase / alcohol dehydrogenase: B18_01130; alcohol dehydrogenase, propanol-preferring: B18_08630.
  L-Normetanephrine <=> 3-Methoxy-4-hydroxyphenylglycolaldehyde. L-Normetanephrine + H2O + Oxygen <=> 3-Methoxy-4-hydroxyphenylglycolaldehyde + Ammonia + Hydrogen peroxide (R04893, EC 1.4.3.4). Catalysed by monoamine oxidase: B18_05760.
  Creatinine <=> N-Methylhydantoin. Creatinine + H2O <=> N-Methylhydantoin + Ammonia (R02922, EC 3.5.4.21). Catalysed by cytosine/creatinine deaminase: B18_05680.
  L-Glutamate 5-semialdehyde <=> L-Glutamate. L-Glutamate 5-semialdehyde + NAD+ + H2O <=> L-Glutamate + NADH + H+ (R00245, EC 1.2.1.88). Catalysed by RHH-type transcriptional regulator, proline utilization regulon repressor / proline dehydrogenase / delta 1-pyrroline-5-carboxylate dehydrogenase: B18_15510.
  3'-Phosphoadenylyl sulfate <=> Adenylyl sulfate. 3'-Phosphoadenylyl sulfate + H2O <=> Adenylyl sulfate + Orthophosphate (R00508, EC 3.1.3.7). Catalysed by 3'(2'), 5'-bisphosphate nucleotidase: B18_09935.
  sn-Glycerol 3-phosphate <=> Glycerone phosphate. sn-Glycerol 3-phosphate + NAD+ <=> Glycerone phosphate + NADH + H+ (R00842, EC 1.1.1.94). Catalysed by glycerol-3-phosphate dehydrogenase (NAD(P)+): B18_19855.
  sn-Glycerol 3-phosphate <=> Glycerone phosphate. sn-Glycerol 3-phosphate + NADP+ <=> Glycerone phosphate + NADPH + H+ (R00844, EC 1.1.1.94). Catalysed by glycerol-3-phosphate dehydrogenase (NAD(P)+): B18_19855.
  sn-Glycerol 3-phosphate <=> Glycerol. ATP + Glycerol <=> ADP + sn-Glycerol 3-phosphate (R00847, EC 2.7.1.30). Catalysed by glycerol kinase: B18_00880, B18_00895, B18_19210.
  sn-Glycerol 3-phosphate <=> Glycerone phosphate. sn-Glycerol 3-phosphate + FAD <=> Glycerone phosphate + FADH2 (R00848, EC 1.1.5.3). Catalysed by glycerol-3-phosphate dehydrogenase: B18_00905, B18_19220, B18_28100.
  sn-Glycerol 3-phosphate <=> 1-Acyl-sn-glycerol 3-phosphate. Acyl phosphate + sn-Glycerol 3-phosphate <=> 1-Acyl-sn-glycerol 3-phosphate + Orthophosphate (R12241, EC 2.3.1.275). Catalysed by acyl phosphate:glycerol-3-phosphate acyltransferase: B18_04950.
  Acylglycerone phosphate <=> O-Alkylglycerone phosphate. Acylglycerone phosphate + Long-chain alcohol <=> O-Alkylglycerone phosphate + Long-chain acid anion (R04311, EC 2.5.1.26). Catalysed by alkyldihydroxyacetonephosphate synthase: B18_28105.
  1,2-Diacyl-sn-glycerol <=> Phosphatidate. ATP + 1,2-Diacyl-sn-glycerol <=> ADP + Phosphatidate (R02240, EC 2.7.1.107). Catalysed by diacylglycerol kinase (ATP): B18_01000.
  N-Acetyl-D-glucosamine 6-phosphate <=> D-Glucosamine 6-phosphate. N-Acetyl-D-glucosamine 6-phosphate + H2O <=> D-Glucosamine 6-phosphate + Acetate (R02059, EC 3.5.1.25). Catalysed by N-acetylglucosamine-6-phosphate deacetylase: B18_01780.
  3-(Methylthio)propanoate <=> 1,2-Dihydroxy-5-(methylthio)pent-1-en-3-one. 1,2-Dihydroxy-5-(methylthio)pent-1-en-3-one + Oxygen <=> 3-(Methylthio)propanoate + Formate + CO (R07363, EC 1.13.11.53). Catalysed by 1,2-dihydroxy-3-keto-5-methylthiopentene dioxygenase: B18_20235.
  1-Aminocyclopropane-1-carboxylate <=> 2-Oxobutanoate. 1-Aminocyclopropane-1-carboxylate + H2O <=> 2-Oxobutanoate + Ammonia (R00997, EC 3.5.99.7). Catalysed by 1-aminocyclopropane-1-carboxylate deaminase: B18_28425.
  Ethanolamine <=> Acetaldehyde. Ethanolamine <=> Acetaldehyde + Ammonia (R00749, EC 4.3.1.7). Catalysed by ethanolamine ammonia-lyase large subunit: B18_03155; ethanolamine ammonia-lyase small subunit: B18_03160.
  CDP-diacylglycerol <=> Phosphatidylglycerophosphate. CDP-diacylglycerol + sn-Glycerol 3-phosphate <=> CMP + Phosphatidylglycerophosphate (R01801, EC 2.7.8.5). Catalysed by CDP-diacylglycerol---glycerol-3-phosphate 3-phosphatidyltransferase: B18_25355.
  Phosphatidylglycerophosphate <=> Phosphatidylglycerol. Phosphatidylglycerophosphate + H2O <=> Phosphatidylglycerol + Orthophosphate (R02029, EC 3.1.3.27). Catalysed by phosphatidylglycerophosphatase A: B18_03355.
  Cardiolipin <=> Phosphatidylglycerol. 2 Phosphatidylglycerol <=> Cardiolipin + Glycerol (R07390, EC 2.7.8.-). Catalysed by cardiolipin synthase A/B: B18_22705.
  Cardiolipin <=> Phosphatidylglycerol. Phosphatidylglycerol + Phosphatidylethanolamine <=> Cardiolipin + Ethanolamine (R11062, EC 2.7.8.-). Catalysed by cardiolipin synthase C: B18_09245.
  D-Glucose 6-phosphate <=> D-Glucose. ATP + D-Glucose <=> ADP + D-Glucose 6-phosphate (R00299, EC 2.7.1.2). Catalysed by glucokinase: B18_28935.
  D-Glucose 6-phosphate <=> D-Fructose 6-phosphate (R00771, EC 5.3.1.9). Catalysed by glucose-6-phosphate isomerase: B18_12295.
  Glutathione <=> Cys-Gly. Glutathione + H2O <=> Cys-Gly + L-Glutamate (R00494, EC 3.4.19.13). Catalysed by gamma-glutamyltranspeptidase / glutathione hydrolase: B18_06070, B18_07065, B18_18430.
  Cys-Gly <=> Glycine + L-Cysteine. Cys-Gly + H2O <=> L-Cysteine + Glycine (R00899, EC 3.4.11.1, 3.4.11.2). Catalysed by leucyl aminopeptidase: B18_02200; aminopeptidase N: B18_28390.
  Glutathione <=> (5-L-Glutamyl)-L-amino acid. Glutathione + L-Amino acid <=> Cys-Gly + (5-L-Glutamyl)-L-amino acid (R01262, EC 2.3.2.2). Catalysed by gamma-glutamyltranspeptidase / glutathione hydrolase: B18_06070, B18_07065, B18_18430.
  Glutathione <=> R-S-Glutathione. RX + Glutathione <=> Halide + R-S-Glutathione (R03522, EC 2.5.1.18). Catalysed by glutathione S-transferase: B18_05500, B18_14345, B18_19100, B18_20065, B18_21335, B18_26965, B18_27060, B18_28155.
  R-S-Glutathione <=> R-S-Cysteinylglycine. R-S-Glutathione + H2O <=> R-S-Cysteinylglycine + L-Glutamate (R03916, EC 2.3.2.2). Catalysed by gamma-glutamyltranspeptidase / glutathione hydrolase: B18_06070, B18_07065, B18_18430.
  R-S-Cysteinylglycine <=> S-Substituted L-cysteine. R-S-Cysteinylglycine + H2O <=> S-Substituted L-cysteine + Glycine (R04951, EC 3.4.11.1, 3.4.11.2). Catalysed by leucyl aminopeptidase: B18_02200; aminopeptidase N: B18_28390.
  Glutathione disulfide <=> Glutathione. 2 Glutathione + NADP+ <=> Glutathione disulfide + NADPH + H+ (R00115, EC 1.8.1.7). Catalysed by glutathione reductase (NADPH): B18_22030.
  Glutathione disulfide <=> Glutathione. Hydrogen peroxide + 2 Glutathione <=> Glutathione disulfide + 2 H2O (R00274, EC 1.11.1.9). Catalysed by glutathione peroxidase: B18_15835, B18_18175, B18_27085.
  L-Fuculose 1-phosphate <=> Glycerone phosphate. L-Fuculose 1-phosphate <=> Glycerone phosphate + (S)-Lactaldehyde (R02262, EC 4.1.2.17). Catalysed by L-fuculose-phosphate aldolase: B18_06790.
  Nitroalkane <=> Nitrite. Ethylnitronate + Oxygen + Reduced FMN <=> Acetaldehyde + Nitrite + FMN + H2O (R00025, EC 1.13.12.16). Catalysed by nitronate monooxygenase: B18_04155, B18_04635.
  Peptide <=> L-Proline. Peptide + H2O <=> L-Proline + Peptide (R00135, EC 3.4.11.5). Catalysed by proline iminopeptidase: B18_10440.
  4-Hydroxy-2-oxoglutarate <=> Glyoxylate. 4-Hydroxy-2-oxoglutarate <=> Pyruvate + Glyoxylate (R00470, EC 4.1.3.42). Catalysed by 2-dehydro-3-deoxyphosphogluconate aldolase / (4S)-4-hydroxy-2-oxoglutarate aldolase: B18_28645, B18_28875.
  L-Asparagine <=> L-Aspartate. L-Asparagine + H2O <=> L-Aspartate + Ammonia (R00485, EC 3.5.1.1, 3.5.1.38). Catalysed by L-asparaginase: B18_23340; glutamin-(asparagin-)ase: B18_18425.
  L-Asparagine <=> L-Aspartate. ATP + L-Aspartate + L-Glutamine + H2O <=> AMP + Diphosphate + L-Asparagine + L-Glutamate (R00578, EC 6.3.5.4). Catalysed by asparagine synthase (glutamine-hydrolysing): B18_00350, B18_07635, B18_22320.
  ITP <=> IMP. ITP + H2O <=> IMP + Diphosphate (R00720, EC 3.6.1.66). Catalysed by XTP/dITP diphosphohydrolase: B18_05935; nucleoside triphosphate diphosphatase: B18_16345.
  ITP <=> IDP. ATP + IDP <=> ADP + ITP (R00722, EC 2.7.4.6). Catalysed by nucleoside-diphosphate kinase: B18_02050.
  Ethanol <=> Acetaldehyde. Ethanol + NADP+ <=> Acetaldehyde + NADPH + H+ (R00746, EC 1.1.1.2). Catalysed by alcohol dehydrogenase (NADP+): B18_23450.
  Ethanol <=> Acetaldehyde. Ethanol + NAD+ <=> Acetaldehyde + NADH + H+ (R00754, EC 1.1.1.1). Catalysed by S-(hydroxymethyl)glutathione dehydrogenase / alcohol dehydrogenase: B18_01130; alcohol dehydrogenase, propanol-preferring: B18_08630.
  Mannitol <=> D-Fructose. Mannitol + NAD+ <=> D-Fructose + NADH + H+ (R00868, EC 1.1.1.67). Catalysed by mannitol 2-dehydrogenase: B18_23785.
  D-Ribose <=> D-Ribose 5-phosphate. ATP + D-Ribose <=> ADP + D-Ribose 5-phosphate (R01051, EC 2.7.1.15). Catalysed by ribokinase: B18_21645.
  ADP-ribose <=> D-Ribose 5-phosphate. ADP-ribose + H2O <=> AMP + D-Ribose 5-phosphate (R01054, EC 3.6.1.13, 3.6.1.-). Catalysed by ADP-ribose diphosphatase: B18_10990; ADP compounds hydrolase: B18_09930.
  O-Acetyl-L-homoserine <=> L-Homocysteine. O-Acetyl-L-homoserine + Hydrogen sulfide <=> L-Homocysteine + Acetate (R01287, EC 2.5.1.49). Catalysed by O-acetylhomoserine (thiol)-lyase: B18_10715.
  2-Oxosuccinamate <=> Oxaloacetate. 2-Oxosuccinamate + H2O <=> Oxaloacetate + Ammonia (R00348, EC 3.5.1.3). Catalysed by omega-amidase: B18_02000.
  Acyl-[acyl-carrier protein] <=> trans-2,3-Dehydroacyl-[acyl-carrier protein]. Acyl-[acyl-carrier protein] + NADP+ <=> trans-2,3-Dehydroacyl-[acyl-carrier protein] + NADPH + H+ (R01404, EC 1.3.1.10). Catalysed by enoyl-[acyl-carrier protein] reductase I: B18_20895.
  5-Methylcytosine <=> Thymine. 5-Methylcytosine + H2O <=> Thymine + Ammonia (R01411, EC 3.5.4.1). Catalysed by cytosine/creatinine deaminase: B18_05680.
  Cob(I)alamin <=> Cobamide coenzyme. ATP + Cob(I)alamin <=> Triphosphate + Cobamide coenzyme (R01492, EC 2.5.1.17). Catalysed by cob(I)alamin adenosyltransferase: B18_14355; cob(I)alamin adenosyltransferase: B18_18100.
  2-Amino-2-deoxy-D-gluconate <=> 2-Dehydro-3-deoxy-D-gluconate. 2-Amino-2-deoxy-D-gluconate <=> 2-Dehydro-3-deoxy-D-gluconate + Ammonia (R01544, EC 4.3.1.9). Catalysed by glucosaminate ammonia-lyase: B18_15890.
  Deoxycytidine <=> dCMP. dCMP + H2O <=> Deoxycytidine + Orthophosphate (R01664, EC 3.1.3.5). Catalysed by 5'/3'-nucleotidase: B18_01110.
  Pyridoxal <=> Pyridoxamine. Pyridoxamine + H2O + Oxygen <=> Pyridoxal + Ammonia + Hydrogen peroxide (R01710, EC 1.4.3.5). Catalysed by pyridoxamine 5'-phosphate oxidase: B18_16890.
  Pyridoxal <=> Pyridoxine. Pyridoxine + Oxygen <=> Pyridoxal + Hydrogen peroxide (R01711, EC 1.4.3.5). Catalysed by pyridoxamine 5'-phosphate oxidase: B18_16890.
  (R)-S-Lactoylglutathione <=> (R)-Lactate. (R)-S-Lactoylglutathione + H2O <=> Glutathione + (R)-Lactate (R01736, EC 3.1.2.6). Catalysed by hydroxyacylglutathione hydrolase: B18_15805, B18_20930.
  2-Keto-D-gluconic acid <=> D-Gluconic acid. D-Gluconic acid + NADP+ <=> 2-Keto-D-gluconic acid + NADPH + H+ (R01739, EC 1.1.1.215). Catalysed by glyoxylate/hydroxypyruvate/2-ketogluconate reductase: B18_02520.
  2-Keto-D-gluconic acid <=> D-Gluconic acid. D-Gluconic acid + FAD <=> 2-Keto-D-gluconic acid + FADH2 (R01741, EC 1.1.99.3). Catalysed by gluconate 2-dehydrogenase alpha chain: B18_23400; gluconate 2-dehydrogenase gamma chain: B18_23395; gluconate 2-dehydrogenase (acceptor) , cytochrome c subunit: B18_23405.
  O-Acetyl-L-homoserine <=> L-Homoserine. Acetyl-CoA + L-Homoserine <=> CoA + O-Acetyl-L-homoserine (R01776, EC 2.3.1.31). Catalysed by homoserine O-acetyltransferase/O-succinyltransferase: B18_05920.
  Quinate <=> 3-Dehydroquinate. Quinate + NAD+ <=> 3-Dehydroquinate + NADH + H+ (R01872, EC 1.1.1.24). Catalysed by quinate/shikimate dehydrogenase (NAD+): B18_06690.
  O-Acetyl-L-homoserine <=> L-Homocysteine. O-Acetyl-L-homoserine + Thiosulfate + Thioredoxin + H+ <=> L-Homocysteine + Sulfite + Thioredoxin disulfide + Acetate (R02026). Catalysed by O-acetylhomoserine (thiol)-lyase: B18_10715.
  Imidazole-4-acetaldehyde <=> Imidazole-4-acetate. Imidazole-4-acetaldehyde + NAD+ + H2O <=> Imidazole-4-acetate + NADH + H+ (R04065, EC 1.2.1.3). Catalysed by aldehyde dehydrogenase (NAD+): B18_11365.
